bin6.mdl (vicru93/Community-scale-metabolic-modelling-in-AD): Terpenoid backbone biosynthesis
Organism: an organism or community that the file does not name
11 reactions and 14 genes.
The model file names no subsystems; reactions are grouped by the subsystem or pathway that their identifiers have in BiGG, VMH, KEGG or MetaCyc, so a group may be only a fragment of its pathway.

1. 1-Deoxy-D-xylulose-5-phosphate isomeroreductase, EC 1.1.1.267
   NADP + 2-C-methyl-D-erythritol4-phosphate <-> NADPH + H+ + 1-deoxy-D-xylulose5-phosphate  (cytosol)
   Genes: bin6.fa_assembly.RAST.CDS.1954 and bin6.fa_assembly.RAST.CDS.1954_mRNA

2. CTP: 2-C-Methyl-D-erythritol 4-phosphate cytidylyltransferase, EC 2.7.7.60
   CTP + 2-C-methyl-D-erythritol4-phosphate -> PPi + 4--cytidine5-diphospho-2-C-methyl-D-erythritol  (cytosol)
   Genes: bin6.fa_assembly.RAST.CDS.293_mRNA and bin6.fa_assembly.RAST.CDS.293

3. ATP:4-(Cytidine 5'-diphospho)-2-C-methyl-D-erythritol 2-phosphotransferase, EC 2.7.1.148
   ATP + 4--cytidine5-diphospho-2-C-methyl-D-erythritol -> ADP + H+ + 2-phospho-4--cytidine5-diphospho-2-C-methyl-D-erythritol  (cytosol)
   Genes: bin6.fa_assembly.RAST.CDS.555_mRNA and bin6.fa_assembly.RAST.CDS.555

4. 2-Phospho-4-(cytidine 5'-diphospho)-2-C-methyl-D-erythritol CMP-lyase (cyclizing), EC 4.6.1.12
   2-phospho-4--cytidine5-diphospho-2-C-methyl-D-erythritol <-> CMP + 2-C-methyl-D-erythritol2-4-cyclodiphosphate  (cytosol)
   Genes: bin6.fa_assembly.RAST.CDS.1059_mRNA and bin6.fa_assembly.RAST.CDS.1059

5. 1-hydroxy-2-methyl-2-(E)-butenyl 4-diphosphate reductase (dmpp), EC 1.17.1.2
   NADH + H+ + 1-Hydroxy-2-methyl-2-butenyl 4-diphosphate -> DMAPP + H2O + NAD  (cytosol)

6. Dimethylallyl-diphosphate:isopentenyl-diphosphate, EC 2.5.1.1
   Isopentenyldiphosphate + DMAPP -> PPi + H+ + Geranyldiphosphate  (cytosol)

7. Geranyl-diphosphate:isopentenyl-diphosphate geranyltrans-transferase, EC 2.5.1.10
   Isopentenyldiphosphate + Geranyldiphosphate -> PPi + H+ + Farnesyldiphosphate  (cytosol)
   Genes: bin6.fa_assembly.RAST.CDS.120_mRNA and bin6.fa_assembly.RAST.CDS.120

8. (2E,6E)-farnesyl-diphosphate:isopentenyl-diphosphate farnesyltranstransferase (adding 4 isopentenyl units), EC 2.5.1.30
   4 Isopentenyldiphosphate + Farnesyldiphosphate -> 4 PPi + 4 H+ + all-trans-Heptaprenyl diphosphate  (cytosol)
   Genes: bin6.fa_assembly.RAST.CDS.2805 and bin6.fa_assembly.RAST.CDS.2805_mRNA and bin6.fa_assembly.RAST.CDS.2834_mRNA and bin6.fa_assembly.RAST.CDS.2834

9. isopentenyl-diphosphate:NAD(P)+ oxidoreductase, EC 1.17.1.2
   NADPH + H+ + 1-Hydroxy-2-methyl-2-butenyl 4-diphosphate -> H2O + NADP + Isopentenyldiphosphate  (cytosol)

10. PPTT, EC 2.5.1.-, 2.5.1.33
   Isopentenyldiphosphate + pendp -> PPi + H+ + all-trans-Hexaprenyl diphosphate  (cytosol)
   Genes: bin6.fa_assembly.RAST.CDS.2805 and bin6.fa_assembly.RAST.CDS.2805_mRNA and bin6.fa_assembly.RAST.CDS.2834_mRNA and bin6.fa_assembly.RAST.CDS.2834

11. (2E,6E)-farnesyl-diphosphate:isopentenyl-diphosphate cistransferase (adding 8 isopentenyl units), EC 2.5.1.31
   7 Isopentenyldiphosphate + trans,trans,cis-Geranylgeranyl diphosphate -> 7 PPi + 7 H+ + Bactoprenyl diphosphate  (cytosol)